Gluconeogenesis in Yarrowia lipolytica (part 2 of 2)
Subsystem of v4.1.2 (JBiaggi/GECKO), a genome-scale metabolic model of Yarrowia lipolytica. It holds 185 reactions and 49 genes.

92. aldehyde dehydrogenase (isobutyl alcohol, NAD) (y000183_EXP_3), EC 1.1.1.1
   0.00626569 prot_Q6C7T0 [cytoplasm] + H+ [mitochondrion] + isobutyraldehyde [mitochondrion] + NADH [mitochondrion] → isobutanol [mitochondrion] + NAD [mitochondrion]
   Genes: YALI0D25630g
   Evidence: PMID 12499363
   Note: Reaction included due to orthology with S. cerevisiae gene, added by getModelFromHomology

93. aldehyde dehydrogenase (isobutyl alcohol, NAD) (y000183_EXP_4), EC 1.1.1.1
   0.00633759 prot_Q6C6P0 [cytoplasm] + H+ [mitochondrion] + isobutyraldehyde [mitochondrion] + NADH [mitochondrion] → isobutanol [mitochondrion] + NAD [mitochondrion]
   Genes: YALI0E07766g
   Evidence: PMID 12499363
   Note: Reaction included due to orthology with S. cerevisiae gene, added by getModelFromHomology

94. aldehyde dehydrogenase (isobutyl alcohol, NAD) (y000183_EXP_5), EC 1.1.1.1
   0.00629725 prot_F2Z678 [cytoplasm] + H+ [mitochondrion] + isobutyraldehyde [mitochondrion] + NADH [mitochondrion] → isobutanol [mitochondrion] + NAD [mitochondrion]
   Genes: YALI0E17787g
   Evidence: PMID 12499363
   Note: Reaction included due to orthology with S. cerevisiae gene, added by getModelFromHomology

95. aldehyde dehydrogenase (phenylacetaldehyde, NAD) (y000185_EXP_1), EC 1.2.1.3
   0.2961 prot_Q6CD79 + H2O + NAD + phenylacetaldehyde → 2 H+ + NADH + phenylacetic acid  (cytoplasm)
   Genes: YALI0C03025g
   Evidence: PMID 8801420
   Note: Reaction included due to bidirectional BLAST with S. cerevisiae gene, added by getModelFromHomology

96. aldehyde dehydrogenase (phenylacetaldehyde, NAD) (y000185_EXP_2), EC 1.2.1.3
   0.295583 prot_Q6C9V7 + H2O + NAD + phenylacetaldehyde → 2 H+ + NADH + phenylacetic acid  (cytoplasm)
   Genes: YALI0D07942g
   Evidence: PMID 8801420
   Note: Reaction included due to bidirectional BLAST with S. cerevisiae gene, added by getModelFromHomology

97. aldehyde dehydrogenase (phenylacetaldehyde, NAD) (y000185_EXP_3), EC 1.2.1.3
   0.314017 prot_Q6C7J6 + H2O + NAD + phenylacetaldehyde → 2 H+ + NADH + phenylacetic acid  (cytoplasm)
   Genes: YALI0E00264g
   Evidence: PMID 8801420
   Note: Reaction included due to bidirectional BLAST with S. cerevisiae gene, added by getModelFromHomology

98. aldehyde dehydrogenase (phenylacetaldehyde, NAD) (y000185_EXP_4), EC 1.2.1.3
   0.311533 prot_Q6C2W9 + H2O + NAD + phenylacetaldehyde → 2 H+ + NADH + phenylacetic acid  (cytoplasm)
   Genes: YALI0F04444g
   Evidence: PMID 8801420
   Note: Reaction included due to bidirectional BLAST with S. cerevisiae gene, added by getModelFromHomology

99. aldehyde dehydrogenase (tryptophol, NAD) (y000187_EXP_1), EC 1.1.1.1
   0.00624241 prot_Q6CGX5 [cytoplasm] + H+ [mitochondrion] + indol-3-ylacetaldehyde [mitochondrion] + NADH [mitochondrion] → NAD [mitochondrion] + tryptophol [mitochondrion]
   Genes: YALI0A15147g
   Evidence: PMID 12499363
   Note: Reaction included due to orthology with S. cerevisiae gene, added by getModelFromHomology

100. aldehyde dehydrogenase (tryptophol, NAD) (y000187_EXP_2), EC 1.1.1.1
   0.00625338 prot_Q6CGT5 [cytoplasm] + H+ [mitochondrion] + indol-3-ylacetaldehyde [mitochondrion] + NADH [mitochondrion] → NAD [mitochondrion] + tryptophol [mitochondrion]
   Genes: YALI0A16379g
   Evidence: PMID 12499363
   Note: Reaction included due to orthology with S. cerevisiae gene, added by getModelFromHomology

101. aldehyde dehydrogenase (tryptophol, NAD) (y000187_EXP_3), EC 1.1.1.1
   0.00626569 prot_Q6C7T0 [cytoplasm] + H+ [mitochondrion] + indol-3-ylacetaldehyde [mitochondrion] + NADH [mitochondrion] → NAD [mitochondrion] + tryptophol [mitochondrion]
   Genes: YALI0D25630g
   Evidence: PMID 12499363
   Note: Reaction included due to orthology with S. cerevisiae gene, added by getModelFromHomology

102. aldehyde dehydrogenase (tryptophol, NAD) (y000187_EXP_4), EC 1.1.1.1
   0.00633759 prot_Q6C6P0 [cytoplasm] + H+ [mitochondrion] + indol-3-ylacetaldehyde [mitochondrion] + NADH [mitochondrion] → NAD [mitochondrion] + tryptophol [mitochondrion]
   Genes: YALI0E07766g
   Evidence: PMID 12499363
   Note: Reaction included due to orthology with S. cerevisiae gene, added by getModelFromHomology

103. aldehyde dehydrogenase (tryptophol, NAD) (y000187_EXP_5), EC 1.1.1.1
   0.00629725 prot_F2Z678 [cytoplasm] + H+ [mitochondrion] + indol-3-ylacetaldehyde [mitochondrion] + NADH [mitochondrion] → NAD [mitochondrion] + tryptophol [mitochondrion]
   Genes: YALI0E17787g
   Evidence: PMID 12499363
   Note: Reaction included due to orthology with S. cerevisiae gene, added by getModelFromHomology

104. Aminobutyraldehyde dehydrogenase (y000201_EXP_1), EC 1.2.1.5
   0.0616875 prot_Q6CD79 [cytoplasm] + 4-aminobutanal [mitochondrion] + H2O [mitochondrion] + NAD [mitochondrion] → gamma-aminobutyrate [mitochondrion] + 2 H+ [mitochondrion] + NADH [mitochondrion]
   Genes: YALI0C03025g

105. Aminobutyraldehyde dehydrogenase (y000201_EXP_2), EC 1.2.1.5
   0.0615799 prot_Q6C9V7 [cytoplasm] + 4-aminobutanal [mitochondrion] + H2O [mitochondrion] + NAD [mitochondrion] → gamma-aminobutyrate [mitochondrion] + 2 H+ [mitochondrion] + NADH [mitochondrion]
   Genes: YALI0D07942g

106. Aminobutyraldehyde dehydrogenase (y000201_EXP_3), EC 1.2.1.5
   0.0654201 prot_Q6C7J6 [cytoplasm] + 4-aminobutanal [mitochondrion] + H2O [mitochondrion] + NAD [mitochondrion] → gamma-aminobutyrate [mitochondrion] + 2 H+ [mitochondrion] + NADH [mitochondrion]
   Genes: YALI0E00264g

107. Aminobutyraldehyde dehydrogenase (y000201_EXP_4), EC 1.2.1.5
   0.0649028 prot_Q6C2W9 [cytoplasm] + 4-aminobutanal [mitochondrion] + H2O [mitochondrion] + NAD [mitochondrion] → gamma-aminobutyrate [mitochondrion] + 2 H+ [mitochondrion] + NADH [mitochondrion]
   Genes: YALI0F04444g

108. formaldehyde dehydrogenase (y000443), EC 1.1.1.-, 1.1.1.1, 1.1.1.284
   42.037 prot_Q6C297 + formaldehyde + glutathione + NAD → H+ + NADH + S-formylglutathione  (cytoplasm)
   Genes: YALI0F09603g
   Note: Reaction included due to orthology and bidirectional BLAST with S. cerevisiae gene, added by getModelFromHomology

109. glycine cleavage system (y000501), EC 1.4.4.2, 1.8.1.4, 2.1.2.10
   0.0135923 prot_Q6C340 [cytoplasm] + 0.00588184 prot_Q6C7J7 [cytoplasm] + 0.0164022 prot_Q6C8C6 [cytoplasm] + 0.0335583 prot_Q6CHE0 [cytoplasm] + L-glycine [mitochondrion] + NAD [mitochondrion] + THF [mitochondrion] → 5,10-methylenetetrahydrofolate [mitochondrion] + ammonium [mitochondrion] + CO2 [mitochondrion] + NADH [mitochondrion]
   Genes: YALI0E00242g and YALI0F02849g and YALI0D20768g and YALI0A09856g
   Note: Reaction included due to orthology and bidirectional BLAST with S. cerevisiae gene, added by getModelFromHomology, manual curated grRules

110. hexokinase (D-fructose:ATP) (y000533), EC 2.7.1.1
   0.26384 prot_F2Z672 + ATP + D-fructose → ADP + D-fructose 6-phosphate + H+  (cytoplasm)
   Genes: YALI0B22308g
   Note: Reaction included due to bidirectional BLAST with S. cerevisiae gene, added by getModelFromHomology

111. glucose-6-phosphate isomerase (reversible) (y000467_REV), EC 5.3.1.9
   0.0264714 prot_Q6C2I1 + D-fructose 6-phosphate → D-glucose 6-phosphate  (cytoplasm)
   Genes: YALI0F07711g
   Evidence: PMID 8435847
   Note: Reaction included due to orthology and bidirectional BLAST with S. cerevisiae gene, added by getModelFromHomology

112. glucose-6-phosphate isomerase (y000467), EC 5.3.1.9
   0.00622293 prot_Q6C2I1 + D-glucose 6-phosphate → D-fructose 6-phosphate  (cytoplasm)
   Genes: YALI0F07711g
   Evidence: PMID 8435847
   Note: Reaction included due to orthology and bidirectional BLAST with S. cerevisiae gene, added by getModelFromHomology

113. phosphofructokinase (y000886), EC 2.7.1.11
   0.0807291 prot_P59680 + ATP + D-fructose 6-phosphate → ADP + D-fructose 1,6-bisphosphate + H+  (cytoplasm)
   Genes: YALI0D16357g and YALI0D16357g
   Evidence: PMID 3007939
   Note: Reaction included due to bidirectional BLAST with S. cerevisiae gene, added by getModelFromHomology

114. fructose-bisphosphatase (y000449), EC 3.1.3.11
   0.0480844 prot_Q6CGV1 + D-fructose 1,6-bisphosphate + H2O → D-fructose 6-phosphate + phosphate  (cytoplasm)
   Genes: YALI0A15972g
   Note: Reaction included due to orthology and bidirectional BLAST with S. cerevisiae gene, added by getModelFromHomology

115. fructose-bisphosphate aldolase (y000450), EC 4.1.2.13
   0.172102 prot_Q6C4K5 + D-fructose 1,6-bisphosphate → dihydroxyacetone phosphate + glyceraldehyde 3-phosphate  (cytoplasm)
   Genes: YALI0E26004g
   Evidence: PMID 8435847
   Note: Reaction included due to orthology and bidirectional BLAST with S. cerevisiae gene, added by getModelFromHomology

116. D-fructose 1-phosphate D-glyceraldehyde-3-phosphate-lyase (reversible) (y000322_REV), EC 4.1.2.13
   5550.28 prot_Q6C4K5 + D-glyceraldehyde + dihydroxyacetone phosphate → D-fructose 1-phosphate  (cytoplasm)
   Genes: YALI0E26004g
   Note: Reaction included due to orthology and bidirectional BLAST with S. cerevisiae gene, added by getModelFromHomology

117. D-fructose 1-phosphate D-glyceraldehyde-3-phosphate-lyase (y000322), EC 4.1.2.13
   1.82575 prot_Q6C4K5 + D-fructose 1-phosphate → D-glyceraldehyde + dihydroxyacetone phosphate  (cytoplasm)
   Genes: YALI0E26004g
   Note: Reaction included due to orthology and bidirectional BLAST with S. cerevisiae gene, added by getModelFromHomology

118. fructose-bisphosphate aldolase (reversible) (y000450_REV), EC 4.1.2.13
   0.77654 prot_Q6C4K5 + dihydroxyacetone phosphate + glyceraldehyde 3-phosphate → D-fructose 1,6-bisphosphate  (cytoplasm)
   Genes: YALI0E26004g
   Evidence: PMID 8435847
   Note: Reaction included due to orthology and bidirectional BLAST with S. cerevisiae gene, added by getModelFromHomology

119. sedoheptulose 1,7-bisphosphate D-glyceraldehyde-3-phosphate-lyase (reversible) (y000990_REV), EC 4.1.2.13
   5550.28 prot_Q6C4K5 + D-erythrose 4-phosphate + dihydroxyacetone phosphate → sedoheptulose 1,7-bisphosphate  (cytoplasm)
   Genes: YALI0E26004g
   Note: Reaction included due to orthology and bidirectional BLAST with S. cerevisiae gene, added by getModelFromHomology

120. sedoheptulose 1,7-bisphosphate D-glyceraldehyde-3-phosphate-lyase (y000990), EC 4.1.2.13
   3700.19 prot_Q6C4K5 + sedoheptulose 1,7-bisphosphate → D-erythrose 4-phosphate + dihydroxyacetone phosphate  (cytoplasm)
   Genes: YALI0E26004g
   Note: Reaction included due to orthology and bidirectional BLAST with S. cerevisiae gene, added by getModelFromHomology

121. triose-phosphate isomerase (y001054), EC 5.3.1.1
   0.0148944 prot_Q6C2T9 + dihydroxyacetone phosphate → glyceraldehyde 3-phosphate  (cytoplasm)
   Genes: YALI0F05214g
   Evidence: PMID 6759603
   Note: Reaction included due to orthology and bidirectional BLAST with S. cerevisiae gene, added by getModelFromHomology

122. glyceraldehyde-3-phosphate dehydrogenase (y000486), EC 1.2.1.12
   0.0717321 prot_Q6CCU7 + glyceraldehyde 3-phosphate + NAD + phosphate → 1,3-bisphospho-D-glycerate + H+ + NADH  (cytoplasm)
   Genes: YALI0C06369g
   Evidence: PMID 3905788
   Note: Reaction included due to orthology and bidirectional BLAST with S. cerevisiae gene, added by getModelFromHomology

123. diphosphoglyceromutase (y000356), EC 5.4.2.11
   0.0144439 prot_Q6CFX7 + 1,3-bisphospho-D-glycerate → 2,3-bisphospho-D-glyceric acid + H+  (cytoplasm)
   Genes: YALI0B02728g
   Evidence: PMID 6313356
   Note: Reaction included due to orthology and bidirectional BLAST with S. cerevisiae gene, added by getModelFromHomology

124. diphosphoglyceromutase (reversible) (y000356_REV), EC 5.4.2.11
   0.0144439 prot_Q6CFX7 + 2,3-bisphospho-D-glyceric acid + H+ → 1,3-bisphospho-D-glycerate  (cytoplasm)
   Genes: YALI0B02728g
   Evidence: PMID 6313356
   Note: Reaction included due to orthology and bidirectional BLAST with S. cerevisiae gene, added by getModelFromHomology

125. glyceraldehyde-3-phosphate dehydrogenase (reversible) (y000486_REV), EC 1.2.1.12
   0.135186 prot_Q6CCU7 + 1,3-bisphospho-D-glycerate + H+ + NADH → glyceraldehyde 3-phosphate + NAD + phosphate  (cytoplasm)
   Genes: YALI0C06369g
   Evidence: PMID 3905788
   Note: Reaction included due to orthology and bidirectional BLAST with S. cerevisiae gene, added by getModelFromHomology

126. triose-phosphate isomerase (reversible) (y001054_REV), EC 5.3.1.1
   0.000445941 prot_Q6C2T9 + glyceraldehyde 3-phosphate → dihydroxyacetone phosphate  (cytoplasm)
   Genes: YALI0F05214g
   Evidence: PMID 6759603
   Note: Reaction included due to orthology and bidirectional BLAST with S. cerevisiae gene, added by getModelFromHomology

127. phosphoglycerate kinase (y000892), EC 2.7.2.3
   0.0129132 prot_P29407 + 1,3-bisphospho-D-glycerate + ADP → 3-phosphoglycerate + ATP  (cytoplasm)
   Genes: YALI0D12400g
   Evidence: PMID 6347186
   Note: Reaction included due to bidirectional BLAST with S. cerevisiae gene, added by getModelFromHomology

128. phosphoglycerate kinase (reversible) (y000892_REV), EC 2.7.2.3
   0.0351318 prot_P29407 + 3-phosphoglycerate + ATP → 1,3-bisphospho-D-glycerate + ADP  (cytoplasm)
   Genes: YALI0D12400g
   Evidence: PMID 6347186
   Note: Reaction included due to bidirectional BLAST with S. cerevisiae gene, added by getModelFromHomology

129. phosphoglycerate mutase (y000893), EC 5.4.2.11
   0.0144439 prot_Q6CFX7 + 3-phosphoglycerate → 2-phospho-D-glyceric acid  (cytoplasm)
   Genes: YALI0B02728g
   Evidence: PMID 3033435
   Note: Reaction included due to orthology and bidirectional BLAST with S. cerevisiae gene, added by getModelFromHomology

130. enolase (y000366), EC 4.2.1.11
   0.0571329 prot_Q6C1F3 + 2-phospho-D-glyceric acid → H2O + phosphoenolpyruvate  (cytoplasm)
   Genes: YALI0F16819g
   Evidence: PMID 7520111
   Note: Reaction included due to orthology and bidirectional BLAST with S. cerevisiae gene, added by getModelFromHomology

131. enolase (reversible) (y000366_REV), EC 4.2.1.11
   0.385693 prot_Q6C1F3 + H2O + phosphoenolpyruvate → 2-phospho-D-glyceric acid  (cytoplasm)
   Genes: YALI0F16819g
   Evidence: PMID 7520111
   Note: Reaction included due to orthology and bidirectional BLAST with S. cerevisiae gene, added by getModelFromHomology

132. phosphoglycerate mutase (reversible) (y000893_REV), EC 5.4.2.11
   0.0144439 prot_Q6CFX7 + 2-phospho-D-glyceric acid → 3-phosphoglycerate  (cytoplasm)
   Genes: YALI0B02728g
   Evidence: PMID 3033435
   Note: Reaction included due to orthology and bidirectional BLAST with S. cerevisiae gene, added by getModelFromHomology

133. pyruvate kinase (y000962), EC 2.7.1.40
   0.0678496 prot_P30614 + ADP + H+ + phosphoenolpyruvate → ATP + pyruvate  (cytoplasm)
   Genes: YALI0F09185g
   Evidence: PMID 6185493
   Note: Reaction included due to orthology and bidirectional BLAST with S. cerevisiae gene, added by getModelFromHomology

134. pyruvate decarboxylase (y000959_EXP_1), EC 4.1.1.-, 4.1.1.1, 4.1.1.43, 4.1.1.74
   0.088858 prot_Q6CA04 + H+ + pyruvate → acetaldehyde + CO2  (cytoplasm)
   Genes: YALI0D06930g

135. acetaldehyde condensation (y000095_EXP_1), EC 4.1.1.-, 4.1.1.1, 4.1.1.43, 4.1.1.74
   0.088858 prot_Q6CA04 + 2 acetaldehyde → (R)-acetoin  (cytoplasm)
   Genes: YALI0D06930g
   Evidence: PMID 12902239

136. acetaldehyde condensation (y000095_EXP_2), EC 4.1.1.-, 4.1.1.1, 4.1.1.43, 4.1.1.74
   0.0841787 prot_Q6C9L5 + 2 acetaldehyde → (R)-acetoin  (cytoplasm)
   Genes: YALI0D10131g
   Evidence: PMID 12902239

137. pyruvate decarboxylase (acetoin-forming) (y000960_EXP_1), EC 4.1.1.-, 4.1.1.1, 4.1.1.43, 4.1.1.74
   0.088858 prot_Q6CA04 + acetaldehyde + H+ + pyruvate → (R)-acetoin + CO2  (cytoplasm)
   Genes: YALI0D06930g
   Evidence: PMID 12902239

138. pyruvate decarboxylase (acetoin-forming) (y000960_EXP_2), EC 4.1.1.-, 4.1.1.1, 4.1.1.43, 4.1.1.74
   0.0841787 prot_Q6C9L5 + acetaldehyde + H+ + pyruvate → (R)-acetoin + CO2  (cytoplasm)
   Genes: YALI0D10131g
   Evidence: PMID 12902239

139. alcohol dehydrogenase, (acetaldehyde to ethanol) (y002115_EXP_1), EC 1.1.1.1
   0.00293571 prot_Q6CGX5 + acetaldehyde + H+ + NADH → ethanol + NAD  (cytoplasm)
   Genes: YALI0A15147g
   Evidence: PMID 12499363

140. alcohol dehydrogenase (ethanol to acetaldehyde) (y000163_EXP_1), EC 1.1.1.1
   0.003425 prot_Q6CGX5 + ethanol + NAD → acetaldehyde + H+ + NADH  (cytoplasm)
   Genes: YALI0A15147g
   Evidence: PMID 12702265
   Note: Reaction included due to orthology with S. cerevisiae gene, added by getModelFromHomology

141. alcohol dehydrogenase, (acetaldehyde to ethanol) (y002115_EXP_2), EC 1.1.1.1
   0.00294087 prot_Q6CGT5 + acetaldehyde + H+ + NADH → ethanol + NAD  (cytoplasm)
   Genes: YALI0A16379g
   Evidence: PMID 12499363

142. alcohol dehydrogenase (ethanol to acetaldehyde) (y000163_EXP_2), EC 1.1.1.1
   0.00343102 prot_Q6CGT5 + ethanol + NAD → acetaldehyde + H+ + NADH  (cytoplasm)
   Genes: YALI0A16379g
   Evidence: PMID 12702265
   Note: Reaction included due to orthology with S. cerevisiae gene, added by getModelFromHomology

143. alcohol dehydrogenase, (acetaldehyde to ethanol) (y002115_EXP_3), EC 1.1.1.1
   0.00294667 prot_Q6C7T0 + acetaldehyde + H+ + NADH → ethanol + NAD  (cytoplasm)
   Genes: YALI0D25630g
   Evidence: PMID 12499363

144. alcohol dehydrogenase (ethanol to acetaldehyde) (y000163_EXP_3), EC 1.1.1.1
   0.00343778 prot_Q6C7T0 + ethanol + NAD → acetaldehyde + H+ + NADH  (cytoplasm)
   Genes: YALI0D25630g
   Evidence: PMID 12702265
   Note: Reaction included due to orthology with S. cerevisiae gene, added by getModelFromHomology

145. alcohol dehydrogenase, (acetaldehyde to ethanol) (y002115_EXP_4), EC 1.1.1.1
   0.00298048 prot_Q6C6P0 + acetaldehyde + H+ + NADH → ethanol + NAD  (cytoplasm)
   Genes: YALI0E07766g
   Evidence: PMID 12499363

146. alcohol dehydrogenase (ethanol to acetaldehyde) (y000163_EXP_4), EC 1.1.1.1
   0.00347722 prot_Q6C6P0 + ethanol + NAD → acetaldehyde + H+ + NADH  (cytoplasm)
   Genes: YALI0E07766g
   Evidence: PMID 12702265
   Note: Reaction included due to orthology with S. cerevisiae gene, added by getModelFromHomology

147. alcohol dehydrogenase, (acetaldehyde to ethanol) (y002115_EXP_5), EC 1.1.1.1
   0.00296151 prot_F2Z678 + acetaldehyde + H+ + NADH → ethanol + NAD  (cytoplasm)
   Genes: YALI0E17787g
   Evidence: PMID 12499363

148. alcohol dehydrogenase (ethanol to acetaldehyde) (y000163_EXP_5), EC 1.1.1.1
   0.00345509 prot_F2Z678 + ethanol + NAD → acetaldehyde + H+ + NADH  (cytoplasm)
   Genes: YALI0E17787g
   Evidence: PMID 12702265
   Note: Reaction included due to orthology with S. cerevisiae gene, added by getModelFromHomology

149. acetaldehyde dehydrogenase (y002116_EXP_1), EC 1.2.1.3
   0.0616875 prot_Q6CD79 + acetaldehyde + H2O + NAD → acetate + H+ + NADH  (cytoplasm)
   Genes: YALI0C03025g
   Note: Reaction included due to bidirectional BLAST with S. cerevisiae gene, added by getModelFromHomology

150. acetaldehyde dehydrogenase (y002116_EXP_2), EC 1.2.1.3
   0.0615799 prot_Q6C9V7 + acetaldehyde + H2O + NAD → acetate + H+ + NADH  (cytoplasm)
   Genes: YALI0D07942g
   Note: Reaction included due to bidirectional BLAST with S. cerevisiae gene, added by getModelFromHomology

151. acetaldehyde dehydrogenase (y002116_EXP_3), EC 1.2.1.3
   0.0654201 prot_Q6C7J6 + acetaldehyde + H2O + NAD → acetate + H+ + NADH  (cytoplasm)
   Genes: YALI0E00264g
   Note: Reaction included due to bidirectional BLAST with S. cerevisiae gene, added by getModelFromHomology

152. acetaldehyde dehydrogenase (y002116_EXP_4), EC 1.2.1.3
   0.0649028 prot_Q6C2W9 + acetaldehyde + H2O + NAD → acetate + H+ + NADH  (cytoplasm)
   Genes: YALI0F04444g
   Note: Reaction included due to bidirectional BLAST with S. cerevisiae gene, added by getModelFromHomology

153. pyruvate decarboxylase (y000959_EXP_2), EC 4.1.1.-, 4.1.1.1, 4.1.1.43, 4.1.1.74
   0.0841787 prot_Q6C9L5 + H+ + pyruvate → acetaldehyde + CO2  (cytoplasm)
   Genes: YALI0D10131g

154. sedoheptulose bisphosphatase (y002126), EC 3.1.3.37
   1.82646 prot_Q6C9Q2 + sedoheptulose 1,7-bisphosphate → phosphate + sedoheptulose 7-phosphate  (cytoplasm)
   Genes: YALI0D09229g
   Evidence: PMID 21663798, 22672422
   Note: Reaction included due to orthology and bidirectional BLAST with S. cerevisiae gene, added by getModelFromHomology

155. phosphofructokinase (s7p) (y000887), EC 2.7.1.11
   0.0807291 prot_P59680 + ATP + sedoheptulose 7-phosphate → ADP + H+ + sedoheptulose 1,7-bisphosphate  (cytoplasm)
   Genes: YALI0D16357g and YALI0D16357g
   Note: Reaction included due to bidirectional BLAST with S. cerevisiae gene, added by getModelFromHomology

156. phosphoglucomutase (y000888), EC 5.4.2.2
   2.0542 prot_Q6C7B8 + D-glucose 6-phosphate → D-glucose 1-phosphate  (cytoplasm)
   Genes: YALI0E02090g
   Evidence: PMID 18042468, 8119301
   Note: Reaction included due to orthology and bidirectional BLAST with S. cerevisiae gene, added by getModelFromHomology

157. phosphoglucomutase (reversible) (y000888_REV), EC 5.4.2.2
   22.2035 prot_Q6C7B8 + D-glucose 1-phosphate → D-glucose 6-phosphate  (cytoplasm)
   Genes: YALI0E02090g
   Evidence: PMID 18042468, 8119301
   Note: Reaction included due to orthology and bidirectional BLAST with S. cerevisiae gene, added by getModelFromHomology

158. hexokinase (D-glucose:ATP) (y000534_EXP_1), EC 2.7.1.1, 2.7.1.2
   9.84265 prot_F2Z672 + ATP + D-glucose → ADP + D-glucose 6-phosphate + H+  (cytoplasm)
   Genes: YALI0B22308g
   Evidence: PMID 6394965
   Note: Reaction included due to bidirectional BLAST with S. cerevisiae gene, added by getModelFromHomology

159. hexokinase (D-glucose:ATP) (y000534_EXP_2), EC 2.7.1.1, 2.7.1.2
   8.73004 prot_Q6C5S9 + ATP + D-glucose → ADP + D-glucose 6-phosphate + H+  (cytoplasm)
   Genes: YALI0E15488g
   Evidence: PMID 6394965
   Note: Reaction included due to bidirectional BLAST with S. cerevisiae gene, added by getModelFromHomology

160. hexokinase (D-mannose:ATP) (y000535), EC 2.7.1.1
   0.26384 prot_F2Z672 + ATP + D-mannose → ADP + D-mannose 6-phosphate + H+  (cytoplasm)
   Genes: YALI0B22308g
   Note: Reaction included due to bidirectional BLAST with S. cerevisiae gene, added by getModelFromHomology

161. indole-3-pyruvate decarboxylase (y000567_EXP_1), EC 4.1.1.-, 4.1.1.1, 4.1.1.43, 4.1.1.74
   0.088858 prot_Q6CA04 + H+ + indole-3-pyruvate → CO2 + indol-3-ylacetaldehyde  (cytoplasm)
   Genes: YALI0D06930g
   Evidence: PMID 12902239

162. aldehyde dehydrogenase (tryptophol, NAD) (y000186_EXP_1), EC 1.1.1.-, 1.1.1.1, 1.1.1.284
   0.00624241 prot_Q6CGX5 + H+ + indol-3-ylacetaldehyde + NADH → NAD + tryptophol  (cytoplasm)
   Genes: YALI0A15147g
   Evidence: PMID 12702265
   Note: Reaction included due to orthology with S. cerevisiae gene, added by getModelFromHomology

163. aldehyde dehydrogenase (tryptophol, NAD) (y000186_EXP_2), EC 1.1.1.-, 1.1.1.1, 1.1.1.284
   0.00625338 prot_Q6CGT5 + H+ + indol-3-ylacetaldehyde + NADH → NAD + tryptophol  (cytoplasm)
   Genes: YALI0A16379g
   Evidence: PMID 12702265
   Note: Reaction included due to orthology with S. cerevisiae gene, added by getModelFromHomology

164. aldehyde dehydrogenase (tryptophol, NAD) (y000186_EXP_3), EC 1.1.1.-, 1.1.1.1, 1.1.1.284
   0.00626569 prot_Q6C7T0 + H+ + indol-3-ylacetaldehyde + NADH → NAD + tryptophol  (cytoplasm)
   Genes: YALI0D25630g
   Evidence: PMID 12702265
   Note: Reaction included due to orthology with S. cerevisiae gene, added by getModelFromHomology

165. aldehyde dehydrogenase (tryptophol, NAD) (y000186_EXP_4), EC 1.1.1.-, 1.1.1.1, 1.1.1.284
   0.00633759 prot_Q6C6P0 + H+ + indol-3-ylacetaldehyde + NADH → NAD + tryptophol  (cytoplasm)
   Genes: YALI0E07766g
   Evidence: PMID 12702265
   Note: Reaction included due to orthology with S. cerevisiae gene, added by getModelFromHomology

166. aldehyde dehydrogenase (tryptophol, NAD) (y000186_EXP_5), EC 1.1.1.-, 1.1.1.1, 1.1.1.284
   0.00629725 prot_F2Z678 + H+ + indol-3-ylacetaldehyde + NADH → NAD + tryptophol  (cytoplasm)
   Genes: YALI0E17787g
   Evidence: PMID 12702265
   Note: Reaction included due to orthology with S. cerevisiae gene, added by getModelFromHomology

167. aldehyde dehydrogenase (tryptophol, NAD) (y000186_EXP_6), EC 1.1.1.-, 1.1.1.1, 1.1.1.284
   0.32533 prot_Q6C297 + H+ + indol-3-ylacetaldehyde + NADH → NAD + tryptophol  (cytoplasm)
   Genes: YALI0F09603g
   Evidence: PMID 12702265
   Note: Reaction included due to orthology with S. cerevisiae gene, added by getModelFromHomology

168. indole-3-pyruvate decarboxylase (y000567_EXP_2), EC 4.1.1.-, 4.1.1.1, 4.1.1.43, 4.1.1.74
   0.0841787 prot_Q6C9L5 + H+ + indole-3-pyruvate → CO2 + indol-3-ylacetaldehyde  (cytoplasm)
   Genes: YALI0D10131g
   Evidence: PMID 12902239

169. phosphoenolpyruvate carboxykinase (y000884), EC 4.1.1.49
   0.453501 prot_Q6CBN4 + ATP + oxaloacetate → ADP + CO2 + phosphoenolpyruvate  (cytoplasm)
   Genes: YALI0C16995g
   Note: Reaction included due to orthology and bidirectional BLAST with S. cerevisiae gene, added by getModelFromHomology

170. pyruvate dehydrogenase (y000961), EC 1.2.4.1, 1.8.1.4, 2.3.1.12
   0.0248965 prot_Q6C0Y7 [cytoplasm] + 0.0205721 prot_Q6C4G4 [cytoplasm] + 0.0261443 prot_Q6C812 [cytoplasm] + 0.0303406 prot_Q6C8C6 [cytoplasm] + 0.0250149 prot_Q6CF67 [cytoplasm] + CoA [mitochondrion] + NAD [mitochondrion] + pyruvate [mitochondrion] → acetyl-CoA [mitochondrion] + CO2 [mitochondrion] + NADH [mitochondrion]
   Genes: YALI0E27005g and YALI0F20702g and YALI0D20768g and YALI0B09845g and YALI0D23683g
   Evidence: PMID 8433986
   Note: Reaction included due to orthology and bidirectional BLAST with S. cerevisiae gene, added by getModelFromHomology, manual curated grRules

171. tetrahydrofolate aminomethyltransferase (y001030), EC 1.4.4.2, 1.8.1.4, 2.1.2.10
   0.0135923 prot_Q6C340 [cytoplasm] + 0.00588184 prot_Q6C7J7 [cytoplasm] + 0.0164022 prot_Q6C8C6 [cytoplasm] + 0.0335583 prot_Q6CHE0 [cytoplasm] + 5,10-methenyl-THF [mitochondrion] + H2O [mitochondrion] → 5-formyltetrahydrofolic acid [mitochondrion] + H+ [mitochondrion]
   Genes: YALI0E00242g and YALI0F02849g and YALI0D20768g and YALI0A09856g
   Note: Reaction included due to orthology and bidirectional BLAST with S. cerevisiae gene, added by getModelFromHomology, manual curated grRules

172. glycine-cleavage complex (lipoamide) (y000504), EC 1.4.4.2, 1.8.1.4, 2.1.2.10
   0.0188281 prot_Q6C340 [cytoplasm] + 0.00814758 prot_Q6C7J7 [cytoplasm] + 0.0227204 prot_Q6C8C6 [cytoplasm] + 0.0464852 prot_Q6CHE0 [cytoplasm] + H+ [mitochondrion] + L-glycine [mitochondrion] + lipoamide [mitochondrion] → CO2 [mitochondrion] + S(8)-aminomethyldihydrolipoamide [mitochondrion]
   Genes: YALI0E00242g and YALI0F02849g and YALI0D20768g and YALI0A09856g
   Note: Reaction included due to orthology and bidirectional BLAST with S. cerevisiae gene, added by getModelFromHomology, manual curated grRules

173. glycine-cleavage system (lipoamide) (y000509), EC 1.4.4.2, 1.8.1.4, 2.1.2.10
   0.0135923 prot_Q6C340 [cytoplasm] + 0.00588184 prot_Q6C7J7 [cytoplasm] + 0.0164022 prot_Q6C8C6 [cytoplasm] + 0.0335583 prot_Q6CHE0 [cytoplasm] + S(8)-aminomethyldihydrolipoamide [mitochondrion] + THF [mitochondrion] → 5,10-methylenetetrahydrofolate [mitochondrion] + ammonium [mitochondrion] + dihydrolipoamide [mitochondrion]
   Genes: YALI0E00242g and YALI0F02849g and YALI0D20768g and YALI0A09856g
   Note: Reaction included due to orthology and bidirectional BLAST with S. cerevisiae gene, added by getModelFromHomology, manual curated grRules

174. glycine-cleavage complex (lipoamide) (y000505), EC 1.2.4.2, 1.4.4.2, 1.8.1.4, 2.1.2.10, 2.3.1.61
   0.0135923 prot_Q6C340 [cytoplasm] + 0.00588184 prot_Q6C7J7 [cytoplasm] + 0.0164022 prot_Q6C8C6 [cytoplasm] + 0.0335583 prot_Q6CHE0 [cytoplasm] + dihydrolipoamide [mitochondrion] + NAD [mitochondrion] → H+ [mitochondrion] + lipoamide [mitochondrion] + NADH [mitochondrion]
   Genes: YALI0E00242g and YALI0F02849g and YALI0D20768g and YALI0A09856g
   Note: Reaction included due to orthology and bidirectional BLAST with S. cerevisiae gene, added by getModelFromHomology, manual curated grRules

175. oxoglutarate dehydrogenase (lipoamide) (y000832), EC 1.2.4.2, 1.8.1.4, 2.3.1.61
   0.0486757 prot_Q6C3M8 [cytoplasm] + 0.0208967 prot_Q6C5L8 [cytoplasm] + 0.0227204 prot_Q6C8C6 [cytoplasm] + 2-oxoglutarate [mitochondrion] + H+ [mitochondrion] + lipoamide [mitochondrion] → CO2 [mitochondrion] + S(8)-succinyldihydrolipoamide [mitochondrion]
   Genes: YALI0E16929g and YALI0D20768g and YALI0E33517g
   Evidence: PMID 10224250
   Note: Reaction included due to bidirectional BLAST with S. cerevisiae gene, added by getModelFromHomology

176. oxoglutarate dehydrogenase (dihydrolipoamide S-succinyltransferase) (y000831), EC 1.2.4.2, 1.8.1.4, 2.3.1.61
   0.0351397 prot_Q6C3M8 [cytoplasm] + 0.0150856 prot_Q6C5L8 [cytoplasm] + 0.0164022 prot_Q6C8C6 [cytoplasm] + CoA [mitochondrion] + S(8)-succinyldihydrolipoamide [mitochondrion] → dihydrolipoamide [mitochondrion] + succinyl-CoA [mitochondrion]
   Genes: YALI0E16929g and YALI0D20768g and YALI0E33517g
   Evidence: PMID 2178788
   Note: Reaction included due to bidirectional BLAST with S. cerevisiae gene, added by getModelFromHomology

177. glycine-cleavage complex (lipoylprotein) (y000506), EC 1.4.4.2, 1.8.1.4, 2.1.2.10
   0.0135923 prot_Q6C340 [cytoplasm] + 0.00588184 prot_Q6C7J7 [cytoplasm] + 0.0164022 prot_Q6C8C6 [cytoplasm] + 0.0335583 prot_Q6CHE0 [cytoplasm] + H+ [mitochondrion] + L-glycine [mitochondrion] + lipoylprotein [mitochondrion] → CO2 [mitochondrion] + S(8)-aminomethyldihydrolipoylprotein [mitochondrion]
   Genes: YALI0E00242g and YALI0F02849g and YALI0D20768g and YALI0A09856g
   Note: Reaction included due to orthology and bidirectional BLAST with S. cerevisiae gene, added by getModelFromHomology, manual curated grRules

178. glycine-cleavage complex (lipoylprotein) (y000507), EC 1.4.4.2, 1.8.1.4, 2.1.2.10
   0.0135923 prot_Q6C340 [cytoplasm] + 0.00588184 prot_Q6C7J7 [cytoplasm] + 0.0164022 prot_Q6C8C6 [cytoplasm] + 0.0335583 prot_Q6CHE0 [cytoplasm] + S(8)-aminomethyldihydrolipoylprotein [mitochondrion] + THF [mitochondrion] → 5,10-methylenetetrahydrofolate [mitochondrion] + ammonium [mitochondrion] + dihydrolipoylprotein [mitochondrion]
   Genes: YALI0E00242g and YALI0F02849g and YALI0D20768g and YALI0A09856g
   Note: Reaction included due to orthology and bidirectional BLAST with S. cerevisiae gene, added by getModelFromHomology, manual curated grRules

179. glycine-cleavage complex (lipoylprotein) (y000508), EC 1.4.4.2, 1.8.1.4, 2.1.2.10
   0.0135923 prot_Q6C340 [cytoplasm] + 0.00588184 prot_Q6C7J7 [cytoplasm] + 0.0164022 prot_Q6C8C6 [cytoplasm] + 0.0335583 prot_Q6CHE0 [cytoplasm] + dihydrolipoylprotein [mitochondrion] + NAD [mitochondrion] → H+ [mitochondrion] + lipoylprotein [mitochondrion] + NADH [mitochondrion]
   Genes: YALI0E00242g and YALI0F02849g and YALI0D20768g and YALI0A09856g
   Note: Reaction included due to orthology and bidirectional BLAST with S. cerevisiae gene, added by getModelFromHomology, manual curated grRules

180. phosphopentomutase (y000907_EXP_1), EC 5.4.2.2, 5.4.2.7
   22.2035 prot_Q6C7B8 + alpha-D-ribose 1-phosphate → ribose-5-phosphate  (cytoplasm)
   Genes: YALI0E02090g
   Note: Reaction included due to orthology and bidirectional BLAST with S. cerevisiae gene, added by getModelFromHomology

181. phosphopentomutase (reversible) (y000907_REV_EXP_1), EC 5.4.2.2, 5.4.2.7
   22.2035 prot_Q6C7B8 + ribose-5-phosphate → alpha-D-ribose 1-phosphate  (cytoplasm)
   Genes: YALI0E02090g
   Note: Reaction included due to orthology and bidirectional BLAST with S. cerevisiae gene, added by getModelFromHomology

182. phosphopentomutase (y000907_EXP_2), EC 5.4.2.2, 5.4.2.7
   24.8315 prot_Q6C7B1 + alpha-D-ribose 1-phosphate → ribose-5-phosphate  (cytoplasm)
   Genes: YALI0E02244g
   Note: Reaction included due to orthology and bidirectional BLAST with S. cerevisiae gene, added by getModelFromHomology

183. phosphopentomutase (reversible) (y000907_REV_EXP_2), EC 5.4.2.2, 5.4.2.7
   24.8315 prot_Q6C7B1 + ribose-5-phosphate → alpha-D-ribose 1-phosphate  (cytoplasm)
   Genes: YALI0E02244g
   Note: Reaction included due to orthology and bidirectional BLAST with S. cerevisiae gene, added by getModelFromHomology

184. UDPglucose 4-epimerase (y001070), EC 5.1.3.2, 5.1.3.3
   0.0389098 prot_Q6C4H2 + UDP-D-glucose → UDP-D-galactose  (cytoplasm)
   Genes: YALI0E26829g
   Note: Reaction included due to orthology and bidirectional BLAST with S. cerevisiae gene, added by getModelFromHomology

185. UDPglucose 4-epimerase (reversible) (y001070_REV), EC 5.1.3.2, 5.1.3.3
   0.0389098 prot_Q6C4H2 + UDP-D-galactose → UDP-D-glucose  (cytoplasm)
   Genes: YALI0E26829g
   Note: Reaction included due to orthology and bidirectional BLAST with S. cerevisiae gene, added by getModelFromHomology